3,6-anhydro-alpha-L-galactopyranose degradation in an organism or community that the file does not name
Subsystem of Coproplasma_stercoravium_corn_gapFilled_adapted (ParkinsonLab/Chicken_microbiome), a genome-scale metabolic model of an organism or community that the file does not name. It holds 6 reactions and 8 genes.

1. ATP:2-dehydro-3-deoxy-D-gluconate 6-phosphotransferase, EC 2.7.1.178, 2.7.1.45
   ATP + 2-keto-3-deoxygluconate => H+ + ADP + 2-Keto-3-deoxy-6-phosphogluconate  (cytosol)
   Genes: k141_1137_329_1312 or k141_404_3375_2353
   MetaNetX MNXR97216

2. 2-dehydro-3-deoxy-D-gluconate-6-phosphate D-glyceraldehyde-3-phosphate-lyase, EC 4.1.2.55, 4.1.2.14
   2-Keto-3-deoxy-6-phosphogluconate <=> Pyruvate + Glyceraldehyde3-phosphate  (cytosol)
   Genes: k141_338_1669_2274
   KEGG R05605; MetaNetX MNXR97897

3. 2-dehydro-3-deoxy-D-galactonate-6-phosphate D-glyceraldehyde-3-phosphate-lyase (pyruvate-forming), EC 4.1.2.55, 4.1.2.14
   2-Dehydro-3-deoxy-D-galactonate 6-phosphate <=> Pyruvate + Glyceraldehyde3-phosphate  (cytosol)
   Genes: k141_338_1669_2274
   KEGG R01064; MetaNetX MNXR97220

4. D-4-Hydroxy-2-oxoglutarate glyoxylate-lyase, EC 4.1.1.112, 4.1.1.3, 7.2.4.2
   (2R)-2-hydroxy-4-oxopentanedioate <=> Pyruvate + Glyoxalate  (cytosol)
   Genes: ((k141_1214_125_1288 or k141_1351_4027_2858) and k141_1649_1382_225 and k141_785_762_1493) or k141_338_1669_2274

5. 2-Dehydro-3-deoxy-D-gluconate:NAD+ 5-oxidoreductase, EC 1.1.1.127
   NAD + 2-keto-3-deoxygluconate <=> H+ + NADH + 2,5-Diketo-3-deoxy-D-gluconate  (cytosol)
   Genes: k141_338_296_1045
   MetaNetX MNXR107048

6. ATP:2-dehydro-3-deoxy-D-gluconate 6-phosphotransferase, EC 2.7.1.178, 2.7.1.45
   ATP + 2-keto-3-deoxygluconate => H+ + ADP + 2-Dehydro-3-deoxy-D-galactonate 6-phosphate  (cytosol)
   Genes: k141_1137_329_1312 or k141_404_3375_2353

Genes: k141_338_1669_2274, k141_1137_329_1312, k141_404_3375_2353, k141_338_296_1045, k141_1214_125_1288, k141_1351_4027_2858, k141_1649_1382_225, k141_785_762_1493